One subsystem of SRR9206146.asm1 (Gibbons-Lab/2021_microbiome_course_data), a genome-scale metabolic model of an organism or community that the file does not name: 5 reactions and 9 genes.
The model file names no subsystems; reactions are grouped by the subsystem or pathway that their identifiers have in BiGG, VMH, KEGG or MetaCyc, so a group may be only a fragment of its pathway.

reaction | equation | compartment | EC | gene rule | PMID
FRD5 | Fumarate + Menaquinol 6 => Menaquinone 6 + Succinate | cytosol | 1.3.99.1 | - | -
2-oxoglutarate synthase (rev) | 2-Oxoglutarate + CoA + Oxidized ferredoxin => H+ + CO2 + Reduced ferredoxin + Succinyl-CoA | cytosol | 1.2.7.3 | k141_329_21 and k141_329_22 | -
Pyruvate carboxylase | ATP + Bicarbonate + Pyruvate => ADP + H+ + Oxaloacetate + Phosphate | cytosol | 6.4.1.1 | k141_260_23 or k141_335_43 or k141_335_44 or k141_475_14 or (k141_335_44 and k141_475_14) | -
Pyruvate dehydrogenase (dihydrolipoamide dehydrogenase) reversible | Dihydrolipoamide + NAD+ => H+ + Lipoamide + NADH | cytosol | 1.8.1.4 | k141_146_4 or k141_227_31 or k141_452_27 | -
Oxoglutarate dehydrogenase (lipoamide) | 2-Oxoglutarate + H+ + Lipoamide <=> CO2 + S Succinyldihydrolipoamide | cytosol | 1.2.4.2 | - | -

Genes: k141_329_21, k141_329_22, k141_260_23, k141_335_43, k141_335_44, k141_475_14, k141_146_4, k141_227_31, k141_452_27

Subsystem: TCA cycle